allOutput (diCenzo-GC/S_meliloti_pSymA_swapping): Valine, leucine and isoleucine biosynthesis
Organism: an organism or community that the file does not name
9 reactions and 6 genes.
The model file names no subsystems; reactions are grouped by the subsystem or pathway that their identifiers have in BiGG, VMH, KEGG or MetaCyc, so a group may be only a fragment of its pathway.

reaction | equation | compartment | EC | gene rule | PMID
rxn00902_c0: 3-Carboxy-3-hydroxy-4-methylpentanoate 3-methyl-2-oxobutanoate-lyase | H2O + Acetyl-CoA + 3-Methyl-2-oxobutanoate → CoA + H+ + 2-Isopropylmalate | cytosol | 2.3.3.13, 4.1.3.12 | Annotated_BL225C.CDS.9339 | -
rxn02789_c0: 2-Isopropylmalate hydro-lyase | 2-Isopropylmalate ⇌ H2O + 2-Isopropylmaleate | cytosol | 4.2.1.33 | Annotated_BL225C.CDS.10082 or Annotated_BL225C.CDS.10111 | -
rxn02811_c0: 3-Isopropylmalate hydro-lyase | 3-Isopropylmalate ⇌ H2O + 2-Isopropylmaleate | cytosol | 4.2.1.33 | Annotated_BL225C.CDS.10111 and Annotated_BL225C.CDS.10082 | -
rxn03062_c0: 3-Isopropylmalate:NAD+ oxidoreductase | NAD + 3-Isopropylmalate ⇌ NADH + H+ + 2-isopropyl-3-oxosuccinate | cytosol | 1.1.1.85 | Annotated_BL225C.CDS.10212 | -
rxn01208_c0: 2-Oxo-4-methyl-3-carboxypentanoate decarboxylation | H+ + 2-isopropyl-3-oxosuccinate → CO2 + 4MOP | cytosol | - | unknown gene (can also be spontaneous) | -
rxn03068_c0: 2 3 Dihydroxy 3 methylbutanoate NADP oxidoreductase | NADP + 2,3-Dihydroxy-isovalerate ⇌ NADPH + H+ + 2-Oxo-3-hydroxyisovalerate | cytosol | 1.1.1.86 | Annotated_BL225C.CDS.9019 | -
rxn03435_c0: 2 3 Dihydroxy 3 methylpentanoate NADP oxidoreductase | NADP + 2,3-Dihydroxy-3-methylvalerate ⇌ NADPH + H+ + (R)-3-Hydroxy-3-methyl-2-oxopentanoate | cytosol | 1.1.1.86 | Annotated_BL225C.CDS.9019 | -
rxn03436_c0: (S)-2-Aceto-2-hydroxybutanoate:NADP+ oxidoreductase (isomerizing) | 2-Aceto-2-hydroxybutanoate ⇌ (R)-3-Hydroxy-3-methyl-2-oxopentanoate | cytosol | 1.1.1.86, 5.4.99.3 | Annotated_BL225C.CDS.9019 | -
rxn03437_c0: 2 3 Dihydroxy 3 methylpentanoate hydro lyase | 2,3-Dihydroxy-3-methylvalerate → H2O + 3MOP | cytosol | 4.2.1.9 | Annotated_BL225C.CDS.9790 | -